One subsystem of Path2Models BMID000000142645, a genome-scale metabolic model of Xanthomonas campestris pv. raphani 756C: 10 reactions and 6 genes.
The model assigns no subsystems; reactions are grouped by the KEGG pathway of their KEGG reaction, so a group may be only a fragment of its pathway. Arrows are two-way because the pipeline did not curate directions.

reaction | equation | compartment | EC | gene rule | PMID
dienelactone hydrolase | H2O + 3-Chloro-2-methyldienelactone <-> H(+) + 3-chloro-2-methyl-maleylacetate | intracellular | 3.1.1.45 | XCR_2916 or XCR_3976 or XCR_3977 | -
dienelactone hydrolase | H2O + 2-chloro-5-methyl-dienelactone <-> H(+) + 2-chloro-5-methyl-maleylacetate | intracellular | 3.1.1.-, 3.1.1.45 | XCR_2916 or XCR_3976 or XCR_3977 | -
4-Hydroxybenzaldehyde:NADP+ oxidoreductase | H2O + NADP(+) + 4-hydroxybenzaldehyde <-> 2 H(+) + 4-hydroxybenzoate + NADPH | intracellular | 1.2.1.-, 1.2.1.64, 1.2.1.7 | XCR_4161 | -
4-hydroxybenzaldehyde:NAD+ oxidoreductase | H2O + 4-hydroxybenzaldehyde + NAD(+) <-> 2 H(+) + NADH(2-) + 4-hydroxybenzoate | intracellular | 1.17.1.4, 1.2.1.28, 1.2.1.64, 1.2.1.67 | XCR_4161 | -
3-hydroxybenzaldehyde:NAD+ oxidoreductase | H2O + 3-hydroxybenzaldehyde + NAD(+) <-> H(+) + H(+) + NADH(2-) + 3-hydroxybenzoate | intracellular | 1.2.1.28, 1.2.1.64 | XCR_4161 | -
3-hydroxybenzaldehyde:NADP+ oxidoreductase | H2O + 3-hydroxybenzaldehyde + NADP(+) <-> 2 H(+) + NADPH + 3-hydroxybenzoate | intracellular | 1.2.1.7 | XCR_4161 | -
toluene,NADH:oxygen oxidoreductase (1,2-hydroxylating) | H(+) + NADH(2-) + dioxygen + toluene <-> toluene-cis-1,2-dihydrodiol + NAD(+) | intracellular | 1.14.12.11 | XCR_3136 | -
Benzaldehyde:NAD+ oxidoreductase | H2O + benzaldehyde + NAD(+) <-> 2 H(+) + NADH(2-) + benzoate | intracellular | 1.17.1.4, 1.2.1.21, 1.2.1.24, 1.2.1.28, 1.2.1.29, 1.2.1.3, 1.2.1.36, 1.2.1.39, 1.2.1.5, 1.2.1.64, 1.5.1.12 | XCR_4161 | -
benzaldehyde:NADP+ oxidoreductase | H2O + benzaldehyde + NADP(+) <-> 2 H(+) + benzoate + NADPH | intracellular | 1.2.1.28, 1.2.1.5, 1.2.1.7 | XCR_4161 | -
Toluene,NADPH:oxogen oxidoreductase (3-hydroxylating) | H2O + 3-phenylphenol + NADP(+) <-> H(+) + dioxygen + NADPH + toluene | intracellular | 1.14.13.- | XCR_3343 | -

Subsystem: Toluene degradation